One subsystem of SRR9275390.asm1 (Gibbons-Lab/2021_microbiome_course_data), a genome-scale metabolic model of an organism or community that the file does not name: 3 reactions and 5 genes.
The model file names no subsystems; reactions are grouped by the subsystem or pathway that their identifiers have in BiGG, VMH, KEGG or MetaCyc, so a group may be only a fragment of its pathway.

- H2O + Indole 3 acetaldehyde + NAD+ => 2 H+ + Indole 3 acetate + NADH in the cytosol. Aldehyde dehydrogenase (indole-3-acetaldehyde, NAD) (EC 1.2.1.3), encoded by k141_39_95.
- 2 Oxoadipate + CoA + NAD+ => CO2 + Glutaryl-CoA mitochondria + NADH in the cytosol. ODH2E, no gene assigned.
- 2-Oxoglutarate + L-Tryptophan <=> L-Glutamate + Indolepyruvate in the cytosol. Tryptophan transaminase (EC 2.6.1.27), encoded by k141_10_33 or k141_16_21 or k141_33_28 or k141_39_76.

Genes: k141_39_95, k141_10_33, k141_16_21, k141_33_28, k141_39_76

Subsystem: Tryptophan metabolism